Cysteine and methionine metabolism in Mycoplasma capricolum subsp. capricolum ATCC 27343
Subsystem of KBase model GCF_000012765.1, a genome-scale metabolic model of Mycoplasma capricolum subsp. capricolum ATCC 27343. It holds 5 reactions and 2 genes.
The model file names no subsystems; reactions are grouped by the subsystem or pathway that their identifiers have in BiGG, VMH, KEGG or MetaCyc, so a group may be only a fragment of its pathway.

reaction | equation | compartment | EC | gene rule | PMID
rxn00693_c0: 5-Methyltetrahydrofolate:L-homocysteine S-methyltransferase | Homocysteine + 5-Methyltetrahydrofolate -> L-Methionine + Tetrahydrofolate | cytosol | 2.1.1.13 | - | -
rxn00126_c0: ATP:L-methionine S-adenosyltransferase | H2O + ATP + L-Methionine -> Phosphate + PPi + S-Adenosyl-L-methionine + H+ | cytosol | 2.5.1.6 | metK | -
rxn06077_c0: L-methionine:oxidized-thioredoxin S-oxidoreductase | H2O + L-Methionine + trdox <-> L-Methionine S-oxide + trdrd | cytosol | 1.8.4.13, 1.8.4.14 | msrB | -
rxn00128_c0: S-adenosyl-L-methionine methylthioadenosine-lyase (1-aminocyclopropane-1-carboxylate-forming) | H+ + 5-Methylthioadenosine + 1-Aminocyclopropane-1-carboxylate -> S-Adenosyl-L-methionine | cytosol | 4.4.1.14 | - | -
rxn00566_c0: L-Cysteine hydrogen-sulfide-lyase (deaminating; pyruvate-forming) | NH3 + Pyruvate + H+ + H2S -> H2O + L-Cysteine | cytosol | 4.1.99.1, 4.4.1.1, 4.4.1.28 | - | -

Genes: metK, msrB